One subsystem of Listeria_monocytogenes_serotype_7_SLCC_2482 (opencobra/cobratoolbox), a genome-scale metabolic model of Listeria monocytogenes serotype 7: 4 reactions and 4 genes.

1. Adenine Phosphoribosyltransferase, EC 2.4.2.7, 2.4.2.8
   Adenine + 5-Phospho-alpha-D-ribose 1-diphosphate -> AMP + Diphosphate  (cytosol)
   Genes: 863767.5.peg.1585

2. Guanine Phosphoribosyltransferase, EC 2.4.2.22, 2.4.2.7, 2.4.2.8
   Guanine + 5-Phospho-alpha-D-ribose 1-diphosphate -> GMP + Diphosphate  (cytosol)
   Genes: 863767.5.peg.221

3. Hypoxanthine Phosphoribosyltransferase (Hypoxanthine), EC 2.4.2.8
   Hypoxanthine + 5-Phospho-alpha-D-ribose 1-diphosphate -> IMP + Diphosphate  (cytosol)
   Genes: 863767.5.peg.221

4. uracil phosphoribosyltransferase, EC 2.4.2.9
   5-Phospho-alpha-D-ribose 1-diphosphate + uracil -> Diphosphate + UMP  (cytosol)
   Genes: (863767.5.peg.1906 or 863767.5.peg.2549) and 863767.5.peg.1906

Subsystem: Nucleotide salvage pathway